lotaustralin degradation in an organism or community that the file does not name
Subsystem of L_lactis_NZ9000 (DriesClose/Validation-PaRMMoSaHN), a genome-scale metabolic model of an organism or community that the file does not name. It holds 15 reactions and 7 genes.

1. cellobiose glucohydrolase (rxn00020_c0), EC 3.2.1.21
   H2O + CELB → 2 beta-D-Glucose  (cytosol)
   Genes: KDHFCO_01005 or KDHFCO_02295 or KDHFCO_03965 or KDHFCO_05495 or KDHFCO_07585 or KDHFCO_07590 or KDHFCO_09030

2. cellobiose glucohydrolase (rxn00222_c0), EC 3.2.1.21
   H2O + CELB → 2 D-Glucose  (cytosol)
   Genes: KDHFCO_01005 or KDHFCO_02295 or KDHFCO_03965 or KDHFCO_05495 or KDHFCO_07585 or KDHFCO_07590 or KDHFCO_09030

3. beta-glucosidase (methyl-alpha-D-glucoside) (rxn09978_c0), EC 3.2.1.21
   H2O + alpha-Methyl-D-glucoside ⇌ D-Glucose + Methanol  (cytosol)
   Genes: KDHFCO_01005 or KDHFCO_02295 or KDHFCO_03965 or KDHFCO_05495 or KDHFCO_07585 or KDHFCO_07590 or KDHFCO_09030

4. beta-glucosidase (rxn09979_c0), EC 3.2.1.21
   H2O + beta-Methylglucoside ⇌ D-Glucose + Methanol  (cytosol)
   Genes: KDHFCO_01005 or KDHFCO_02295 or KDHFCO_03965 or KDHFCO_05495 or KDHFCO_07585 or KDHFCO_07590 or KDHFCO_09030

5. beta-D-Glucosyl-2-coumarinate glucohydrolase (rxn03402_c0), EC 3.2.1.21
   H2O + beta-D-Glucosyl-2-coumarinate → D-Glucose + 2-Coumarinate  (cytosol)
   Genes: KDHFCO_01005 or KDHFCO_02295 or KDHFCO_03965 or KDHFCO_05495 or KDHFCO_07585 or KDHFCO_07590 or KDHFCO_09030

6. D-Glucoside glucohydrolase (rxn06403_c0), EC 3.2.1.21
   H2O + D-Glucoside → D-Glucose + ROH  (cytosol)
   Genes: KDHFCO_01005 or KDHFCO_02295 or KDHFCO_03965 or KDHFCO_05495 or KDHFCO_07585 or KDHFCO_07590 or KDHFCO_09030

7. Cyanoglycoside glucohydrolase (rxn06823_c0), EC 3.2.1.21
   H2O + Cyanoglycoside → D-Glucose + Cyanohydrin  (cytosol)
   Genes: KDHFCO_01005 or KDHFCO_02295 or KDHFCO_03965 or KDHFCO_05495 or KDHFCO_07585 or KDHFCO_07590 or KDHFCO_09030

8. cellobiose glucohydrolase (rxn15007_c0), EC 3.2.1.21
   H2O + beta-Cellobiose → 2 beta-D-Glucose  (cytosol)
   Genes: KDHFCO_01005 or KDHFCO_02295 or KDHFCO_03965 or KDHFCO_05495 or KDHFCO_07585 or KDHFCO_07590 or KDHFCO_09030

9. cellobiose glucohydrolase (rxn15033_c0), EC 3.2.1.21
   H2O + alpha-Cellobiose → 2 ALPHA-D-GLUCOSE  (cytosol)
   Genes: KDHFCO_01005 or KDHFCO_02295 or KDHFCO_03965 or KDHFCO_05495 or KDHFCO_07585 or KDHFCO_07590 or KDHFCO_09030

10. Cyanoglycoside glucohydrolase (rxn15501_c0), EC 3.2.1.21
   H2O + Cyanoglycoside → beta-D-Glucose + Cyanohydrin  (cytosol)
   Genes: KDHFCO_01005 or KDHFCO_02295 or KDHFCO_03965 or KDHFCO_05495 or KDHFCO_07585 or KDHFCO_07590 or KDHFCO_09030

11. Cyanoglycoside glucohydrolase (rxn15502_c0), EC 3.2.1.21
   H2O + Cyanoglycoside → Cyanohydrin + ALPHA-D-GLUCOSE  (cytosol)
   Genes: KDHFCO_01005 or KDHFCO_02295 or KDHFCO_03965 or KDHFCO_05495 or KDHFCO_07585 or KDHFCO_07590 or KDHFCO_09030

12. beta-D-Glucosyl-2-coumarinate glucohydrolase (rxn15505_c0), EC 3.2.1.21
   H2O + beta-D-Glucosyl-2-coumarinate → beta-D-Glucose + 2-Coumarinate  (cytosol)
   Genes: KDHFCO_01005 or KDHFCO_02295 or KDHFCO_03965 or KDHFCO_05495 or KDHFCO_07585 or KDHFCO_07590 or KDHFCO_09030

13. beta-D-Glucosyl-2-coumarinate glucohydrolase (rxn15506_c0), EC 3.2.1.21
   H2O + beta-D-Glucosyl-2-coumarinate → 2-Coumarinate + ALPHA-D-GLUCOSE  (cytosol)
   Genes: KDHFCO_01005 or KDHFCO_02295 or KDHFCO_03965 or KDHFCO_05495 or KDHFCO_07585 or KDHFCO_07590 or KDHFCO_09030

14. 1,4-beta-D-Glucan glucohydrolase (rxn15575_c0), EC 3.2.1.21
   H2O + Cellulose → beta-D-Glucose  (cytosol)
   Genes: KDHFCO_01005 or KDHFCO_02295 or KDHFCO_03965 or KDHFCO_05495 or KDHFCO_07585 or KDHFCO_07590 or KDHFCO_09030

15. Extracellular cellulose degradation (rxn90112_c0), EC 3.2.1.21
   499 H2O + Cellulose-e0 → 500 D-Glucose  (extracellular space)
   Genes: KDHFCO_01005 or KDHFCO_02295 or KDHFCO_03965 or KDHFCO_05495 or KDHFCO_07585 or KDHFCO_07590 or KDHFCO_09030

Genes: KDHFCO_01005, KDHFCO_02295, KDHFCO_03965, KDHFCO_05495, KDHFCO_07585, KDHFCO_07590, KDHFCO_09030